filtered-Reactions.tbl (DriesClose/Validation-PaRMMoSaHN): PWY-8086-GS
Organism: an organism or community that the file does not name
9 reactions and 8 genes.

reaction | equation | compartment | EC | gene rule | PMID
rxn00499_c0: (S)-Lactate:NAD+ oxidoreductase | NAD + L-Lactate ⇌ H+ + Pyruvate + NADH | cytosol | 1.1.1.27 | KDHFCO_02065 or KDHFCO_02475 or KDHFCO_05870 or KDHFCO_07460 | -
rxn00250_c0: Pyruvate:carbon-dioxide ligase (ADP-forming) | Pyruvate + ATP + H2CO3 → Phosphate + H+ + ADP + Oxaloacetate | cytosol | 6.4.1.1 | KDHFCO_03370 | -
rxn00799_c0: (S)-malate hydro-lyase (fumarate-forming) | L-Malate ⇌ H2O + Fumarate | cytosol | 4.2.1.2 | - | -
rxn08527_c0: fumarate reductase | Fumarate + Menaquinol 8 → Succinate + Menaquinone 8 | cytosol | 1.3.5.1 | KDHFCO_02040 and KDHFCO_07510 | -
rxn13706_c0: succinate dehydrogenase (menaquinol 7:0 proton) | Fumarate [cytosol] + mql7 [extracellular space] ⇌ Succinate [cytosol] + Menaquinone 7 [extracellular space] | several | 1.3.5.1 | KDHFCO_02040 and KDHFCO_07510 | -
rxn08528_c0: fumarate reductase | Fumarate + 2-Demethylmenaquinol 8 → Succinate + 2-Demethylmenaquinone 8 | cytosol | 1.3.5.1 | KDHFCO_02040 and KDHFCO_07510 | -
rxn13707_c0: succinate dehydrogenase (methylmenaquinol 7: 0proton) | Fumarate [cytosol] + methymenaquinol 7 [extracellular space] → Succinate [cytosol] + methylmenaquinone 7 [extracellular space] | several | 1.3.5.1 | KDHFCO_02040 and KDHFCO_07510 | -
rxn02228_c0: 3-Mercaptolactate:NAD+ oxidoreductase | NAD + 3-Mercaptolactate ⇌ H+ + NADH + Mercaptopyruvate | cytosol | 1.1.1.27 | KDHFCO_02065 or KDHFCO_02475 or KDHFCO_05870 or KDHFCO_07460 | -
rxn15539_c0: methylmalonyl-CoA carboxy-lyase | H+ + L-methylmalonyl-CoA → CO2 + Propionyl-CoA | cytosol | 4.1.1.9 | KDHFCO_09245 | -

Genes: KDHFCO_03370, KDHFCO_02065, KDHFCO_02475, KDHFCO_05870, KDHFCO_07460, KDHFCO_02040, KDHFCO_07510, KDHFCO_09245